FNEB6-bin-3 (celawson87/reverseEcology): Reactions with no subsystem (part 1 of 2)
Organism: an organism or community that the file does not name
189 reactions and 110 genes.

- ATP + CoA + fa6 => PPi + AMP + fa6coa in the cytosol. FACOAL160(ISO) (EC 6.2.1.3), encoded by FNEB6-bin-3_CDS_2431.
- fa6coa + 1-isohexadecanoyl-sn-glycerol 3-phosphate => CoA + H+ + 1,2-diisohexadecanoyl-sn-glycerol 3-phosphate in the cytosol. isohexadecanoyl-1-acylglycerol-3-phosphate O-acyltransferase (EC 2.3.1.51), encoded by FNEB6-bin-3_CDS_1041 or FNEB6-bin-3_CDS_2127 or FNEB6-bin-3_CDS_2175.
- CTP + 1,2-diisohexadecanoyl-sn-glycerol 3-phosphate <=> PPi + H+ + CDP-1,2-diisohexadecanoylglycerol in the cytosol. isohexadecanoyl-phosphatidate cytidylyltransferase (EC 2.7.7.41), encoded by FNEB6-bin-3_CDS_2677.
- Glycerol-3-phosphate + CDP-1,2-diisohexadecanoylglycerol <=> CMP + Diisohexadecanoylphosphatidylglycerophosphate in the cytosol. isohexadecanoyl-CDPdiacylglycerol:sn-glycerol-3-phosphate 3-phosphatidyltransferase (EC 2.7.8.5), encoded by FNEB6-bin-3_CDS_1833 or FNEB6-bin-3_CDS_1490 or FNEB6-bin-3_CDS_2549.
- NADH + H+ + 7-methyl-trans-oct-2-enoyl-ACP => NAD + 7-methyl-octanoyl-ACP in the cytosol. 7-methyl-trans-oct-2-enoyl-ACP:NAD+ oxidoreductase (A-specific) (EC 1.3.1.0), encoded by FNEB6-bin-3_CDS_2697.
- 24 UDP-N-acetylglucosamine + Anteisoheptadecanoyllipoteichoic acid (n=24), linked, unsubstituted <=> 24 UDP + Anteisoheptadecanoyllipoteichoic acid (n=24), linked, N-acetyl-D-glucosamine in the cytosol. anteisoheptadecanoyl-lipoteichoic acid synthesis (n=24), linked, N-acetylglucosamine substituted (EC 2.7.8.-), encoded by FNEB6-bin-3_CDS_1419 or FNEB6-bin-3_CDS_2617 or FNEB6-bin-3_CDS_1366.
- Citrate <=> Isocitrate in the cytosol. citrate_hydroxymutase (EC 4.2.1.3), encoded by FNEB6-bin-3_CDS_1794.
- H2O + gly-asp-L <=> Glycine + L-Aspartate in the cytosol. aminopeptidase (EC 3.4.13.18), encoded by (FNEB6-bin-3_CDS_1741 or FNEB6-bin-3_CDS_1740) or (FNEB6-bin-3_CDS_1554 or FNEB6-bin-3_CDS_1461).
- H2O + Gly-Phe <=> Glycine + L-Phenylalanine in the cytosol. Gly-Phe aminopeptidase (EC 3.4.11.2), encoded by (FNEB6-bin-3_CDS_1741 or FNEB6-bin-3_CDS_1740) or (FNEB6-bin-3_CDS_1461 or FNEB6-bin-3_CDS_1554).
- H2O + L-alanylglycine <=> Glycine + L-Alanine in the cytosol. aminopeptidase (EC 3.4.13.18), encoded by (FNEB6-bin-3_CDS_1741 or FNEB6-bin-3_CDS_1740) or (FNEB6-bin-3_CDS_1461 or FNEB6-bin-3_CDS_1554).
- H2O + Gly-Tyr <=> Glycine + L-Tyrosine in the cytosol. Gly-Try aminopeptidase (EC 3.4.11.2), encoded by (FNEB6-bin-3_CDS_1741 or FNEB6-bin-3_CDS_1740) or (FNEB6-bin-3_CDS_1554 or FNEB6-bin-3_CDS_1461).
- H2O + Gly-Gln <=> Glycine + L-Glutamine in the cytosol. aminopeptidase (EC 3.4.13.18), encoded by (FNEB6-bin-3_CDS_1741 or FNEB6-bin-3_CDS_1740) or (FNEB6-bin-3_CDS_1461 or FNEB6-bin-3_CDS_1554).
- H2O + Gly-Cys <=> Glycine + L-Cysteine in the cytosol. Gly-Cys aminopeptidase (EC 3.4.11.2), encoded by (FNEB6-bin-3_CDS_1741 or FNEB6-bin-3_CDS_1740) or (FNEB6-bin-3_CDS_1461 or FNEB6-bin-3_CDS_1554).
- H2O + gly-glu-L <=> L-Glutamate + Glycine in the cytosol. methionyl_aminopeptidase, encoded by (FNEB6-bin-3_CDS_1740 or FNEB6-bin-3_CDS_1741) or (FNEB6-bin-3_CDS_1461 or FNEB6-bin-3_CDS_1554).
- ATP + L-Glutamate + 10-Formyltetrahydrofolate => ADP + Phosphate + H+ + 10-Formyl-THF-L-glutamate in the cytosol. 10-Formyltetrahydrofolate:L-glutamate ligase (ADP-forming) (EC 6.3.2.12, 6.3.2.17), encoded by FNEB6-bin-3_CDS_2103 and FNEB6-bin-3_CDS_2103.
- H2O + ala-L-glu-L <=> L-Glutamate + L-Alanine in the cytosol. methionyl_aminopeptidase, encoded by (FNEB6-bin-3_CDS_1741 or FNEB6-bin-3_CDS_1740) or (FNEB6-bin-3_CDS_1461 or FNEB6-bin-3_CDS_1554).
- 2-Oxoglutarate + 4-Hydroxy-L-glutamate <=> L-Glutamate + 4-Hydroxy-2-oxoglutarate in the cytosol. 4-Hydroxy-L-glutamate:2-oxoglutarate aminotransferase (EC 2.6.1.23), encoded by FNEB6-bin-3_CDS_1756 or FNEB6-bin-3_CDS_1388.
- ATP + L-Glutamate + H+ <=> ADP + L-Glutamyl 1-phosphate in the cytosol. ATP:L-glutamate 1-phosphotransferase (EC 2.7.2.13), encoded by FNEB6-bin-3_CDS_2058.
- H2O + ala-L-Thr-L <=> L-Alanine + L-Threonine in the cytosol. methionyl_aminopeptidase, encoded by (FNEB6-bin-3_CDS_1741 or FNEB6-bin-3_CDS_1740) or (FNEB6-bin-3_CDS_1461 or FNEB6-bin-3_CDS_1554).
- H2O + Ala-Gln <=> L-Alanine + L-Glutamine in the cytosol. aminopeptidase (EC 3.4.13.18), encoded by (FNEB6-bin-3_CDS_1740 or FNEB6-bin-3_CDS_1741) or (FNEB6-bin-3_CDS_1461 or FNEB6-bin-3_CDS_1554).
- H2O + ala-L-asp-L <=> L-Alanine + L-Aspartate in the cytosol. aminopeptidase (EC 3.4.13.18), encoded by (FNEB6-bin-3_CDS_1741 or FNEB6-bin-3_CDS_1740) or (FNEB6-bin-3_CDS_1461 or FNEB6-bin-3_CDS_1554).
- H2O + Ala-His <=> L-Alanine + L-Histidine in the cytosol. aminopeptidase (EC 3.4.13.18), encoded by (FNEB6-bin-3_CDS_1741 or FNEB6-bin-3_CDS_1740) or (FNEB6-bin-3_CDS_1554 or FNEB6-bin-3_CDS_1461).
- H2O + H+ + met-L-ala-L <=> L-Alanine + L-Methionine in the cytosol. methionyl_aminopeptidase, encoded by (FNEB6-bin-3_CDS_1741 or FNEB6-bin-3_CDS_1740) or (FNEB6-bin-3_CDS_1461 or FNEB6-bin-3_CDS_1554).
- H2O + Gly-Met <=> Glycine + L-Methionine in the cytosol. aminopeptidase (EC 3.4.13.18), encoded by (FNEB6-bin-3_CDS_1741 or FNEB6-bin-3_CDS_1740) or (FNEB6-bin-3_CDS_1461 or FNEB6-bin-3_CDS_1554).
- H2O + Gly-Leu <=> Glycine + L-Leucine in the cytosol. Gly-Leu aminopeptidase (EC 3.4.11.2), encoded by (FNEB6-bin-3_CDS_1740 or FNEB6-bin-3_CDS_1741) or (FNEB6-bin-3_CDS_1461 or FNEB6-bin-3_CDS_1554).
- H2O + Glycodeoxycholate <=> Glycine + Deoxycholate in the cytosol. Glycodeoxycholate amidohydrolase (EC 3.5.1.24), encoded by FNEB6-bin-3_CDS_1379.
- H2O + gly-asn-L <=> Glycine + L-Asparagine in the cytosol. methionyl_aminopeptidase, encoded by (FNEB6-bin-3_CDS_1740 or FNEB6-bin-3_CDS_1741) or (FNEB6-bin-3_CDS_1461 or FNEB6-bin-3_CDS_1554).
- H2O + Taurodeoxycholate <=> Taurine + Deoxycholate in the cytosol. Taurodeoxycholate amidohydrolase (EC 3.5.1.24), encoded by FNEB6-bin-3_CDS_1379.
- H2O + 2 NAD + L-Histidinol <=> 2 NADH + 3 H+ + L-Histidine in the cytosol. L-Histidinol:NAD+ oxidoreductase (EC 1.1.1.23), encoded by FNEB6-bin-3_CDS_1503 or FNEB6-bin-3_CDS_2505.
- ATP + L-Tyrosine + L-Cysteine + 1-deoxy-D-xylulose5-phosphate => H2O + CO2 + PPi + AMP + L-Alanine + 2 H+ + 4-Methyl-5--2-phosphoethyl-thiazole + 4-Hydroxy-benzylalcohol in the cytosol. thiazole phosphate synthesis, encoded by FNEB6-bin-3_CDS_949 and (FNEB6-bin-3_CDS_1880 or FNEB6-bin-3_CDS_1564).
- Succinate + H+ + Cystathionine <=> L-Cysteine + O-Succinyl-L-homoserine in the cytosol. O-Succinyl-L-homoserine succinate-lyase (adding cysteine) (EC 2.5.1.48), encoded by FNEB6-bin-3_CDS_2481.
- ATP + Guanidinoethyl methyl phosphate <=> ADP + H+ + N'-Phosphoguanidinoethyl methyl phosphate in the cytosol. ATP:guanidinoethyyl-methyl-phosphate phosphotransferase (EC 2.7.3.7), encoded by FNEB6-bin-3_CDS_1479.
- ATP + H+ + ribose-5-phosphate <=> ADP + Ribose 1,5-bisphosphate in the cytosol. ATP:D-ribose-5-phosphate 1-phosphotransferase (EC 2.7.1.18), encoded by FNEB6-bin-3_CDS_1864 or FNEB6-bin-3_CDS_1931.
- FADH2 + Ubiquinone-8 => FAD + H+ + Ubiquinol-8 in the cytosol. succinate dehyrdogenase, encoded by (FNEB6-bin-3_CDS_2577 or FNEB6-bin-3_CDS_2576) and (FNEB6-bin-3_CDS_2579 or FNEB6-bin-3_CDS_2578).
- H+ + Myristoyl-ACP + 1-tetradecanoyl-sn-glycerol 3-phosphate => ACP + 1,2-ditetradecanoyl-sn-glycerol 3-phosphate in the cytosol. 1-tetradecanoyl-sn-glycerol 3-phosphate O-acyltransferase (n-C14:0) (EC 2.3.1.51), encoded by FNEB6-bin-3_CDS_2175 or FNEB6-bin-3_CDS_2127 or FNEB6-bin-3_CDS_1041.
- CTP + 1,2-ditetradecanoyl-sn-glycerol 3-phosphate <=> PPi + H+ + CDP-1,2-ditetradecanoylglycerol in the cytosol. CDP-diacylglycerol synthetase (n-C14:0) (EC 2.7.7.41), encoded by FNEB6-bin-3_CDS_2677.
- Glycerol-3-phosphate + CDP-1,2-ditetradecanoylglycerol <=> CMP + Phosphatidylglycerophosphate ditetradecanoyl in the cytosol. Phosphatidylglycerol synthase (n-C14:0) (EC 2.7.8.5), encoded by FNEB6-bin-3_CDS_1490 or FNEB6-bin-3_CDS_2549 or FNEB6-bin-3_CDS_1833.
- NADH + H+ + 15-methyl-trans-hexa-dec-2-enoyl-ACP => NAD + 15-methyl-hexa-decanoyl-ACP in the cytosol. 15-methyl-trans-hexa-dec-2-enoyl-ACP:NAD+ oxidoreductase (A-specific) (EC 1.3.1.0), encoded by FNEB6-bin-3_CDS_2697.
- ATP + Nucleoside phosphate <=> ADP + NDP in the cytosol. ATP:nucleoside-phosphate phosphotransferase (EC 2.7.4.4), encoded by FNEB6-bin-3_CDS_1694.
- S-Adenosyl-L-methionine + tRNA uridine <=> 2 H+ + 5-Methylthioadenosine + tRNA 3-(3-amino-3-carboxypropyl)-uridine in the cytosol. S Adenosyl L methionine tRNA uridine 3 3 amino 3 carboxypropyltransferase (EC 2.5.1.25), encoded by FNEB6-bin-3_CDS_2350.
- NAD + CoA + 3-Oxo-2-methylpropanoate <=> NADH + CO2 + Propionyl-CoA in the cytosol. 2-Methyl-3-oxopropanoate:NAD+ oxidoreductase (CoA-propanoylating) (EC 1.2.1.27), encoded by FNEB6-bin-3_CDS_1582.
- S-Adenosyl-L-methionine + Tetrahydropteroyltri-L-glutamate => S-Adenosyl-homocysteine + H+ + 5-Methyltetrahydropteroyltri-L-glutamate in the cytosol. Methyltransferase (EC 2.1.1.-), encoded by FNEB6-bin-3_CDS_2401 or FNEB6-bin-3_CDS_2295.
- S-Adenosyl-L-methionine + Phospholipid olefinic fatty acid <=> S-Adenosyl-homocysteine + H+ + Phospholipid methylene fatty acid in the cytosol. S Adenosyl L methionine unsaturated phospholipid methyltransferase methenylating (EC 2.1.1.16), encoded by FNEB6-bin-3_CDS_1047.
- NADP + 2,6-Dioxo-6-phenylhexanoate <=> NADPH + H+ + 2,6-Dioxo-6-phenylhexa-3-enoate in the cytosol. 2,6-dioxo-6-phenylhexanoate:NADP+ delta2-oxidoreductase (EC 1.3.1.40), encoded by FNEB6-bin-3_CDS_1960.
- NADH + H+ + 6-methyl-trans-oct-2-enoyl-ACP => NAD + 6-methyl-octanoyl-ACP in the cytosol. 6-methyl-trans-oct-2-enoyl-ACP:NAD+ oxidoreductase (A-specific) (EC 1.3.1.0), encoded by FNEB6-bin-3_CDS_2697.
- H2O + Glycerophosphoglycerol => H+ + Glycerol-3-phosphate + Glycerol in the cytosol. Glycerophosphodiester phosphodiesterase (Glycerophosphoglycerol) (EC 3.1.4.46), encoded by FNEB6-bin-3_CDS_1993.
- Glycerol-3-phosphate + CDP-1,2-diisopentadecanoylglycerol <=> CMP + Diisopentadecanoylphosphatidylglycerophosphate in the cytosol. isopentadecanoyl-CDPdiacylglycerol:sn-glycerol-3-phosphate 3-phosphatidyltransferase (EC 2.7.8.5), encoded by FNEB6-bin-3_CDS_1833 or FNEB6-bin-3_CDS_2549 or FNEB6-bin-3_CDS_1490.
- Glycerol-3-phosphate + CDP-1,2-dianteisopentadecanoylglycerol <=> CMP + Dianteisopentadecanoylphosphatidylglycerophosphate in the cytosol. anteisopentadecanoyl-CDPdiacylglycerol:sn-glycerol-3-phosphate 3-phosphatidyltransferase (EC 2.7.8.5), encoded by FNEB6-bin-3_CDS_1490 or FNEB6-bin-3_CDS_2549 or FNEB6-bin-3_CDS_1833.
- Glycerol-3-phosphate + CDP-1,2-dihexadecanoylglycerol <=> CMP + Phosphatidylglycerophosphate dihexadecanoyl in the cytosol. Phosphatidylglycerol synthase (n-C16:0) (EC 2.7.8.5), encoded by FNEB6-bin-3_CDS_1833 or FNEB6-bin-3_CDS_1490 or FNEB6-bin-3_CDS_2549.
- Glycerol-3-phosphate + CDP-1,2-dioctadec-11-enoylglycerol <=> CMP + Phosphatidylglycerophosphate dioctadec-11-enoyl in the cytosol. Phosphatidylglycerol synthase (n-C18:1) (EC 2.7.8.5), encoded by FNEB6-bin-3_CDS_1833 or FNEB6-bin-3_CDS_2549 or FNEB6-bin-3_CDS_1490.
- Glycerol-3-phosphate + CDP-1,2-dioctadecanoylglycerol <=> CMP + Phosphatidylglycerophosphate dioctadecanoyl in the cytosol. Phosphatidylglycerol synthase (n-C18:0) (EC 2.7.8.5), encoded by FNEB6-bin-3_CDS_2549 or FNEB6-bin-3_CDS_1490 or FNEB6-bin-3_CDS_1833.
- Glycerol-3-phosphate + CDP-1,2-ditetradec-7-enoylglycerol <=> CMP + Phosphatidylglycerophosphate ditetradec-7-enoyl in the cytosol. Phosphatidylglycerol synthase (n-C14:1) (EC 2.7.8.5), encoded by FNEB6-bin-3_CDS_1490 or FNEB6-bin-3_CDS_2549 or FNEB6-bin-3_CDS_1833.
- Glycerol-3-phosphate + CDP-1,2-dianteisoheptadecanoylglycerol <=> CMP + Dianteisoheptadecanoylphosphatidylglycerophosphate in the cytosol. anteisoheptadecanoyl-CDPdiacylglycerol:sn-glycerol-3-phosphate 3-phosphatidyltransferase (EC 2.7.8.5), encoded by FNEB6-bin-3_CDS_2549 or FNEB6-bin-3_CDS_1490 or FNEB6-bin-3_CDS_1833.
- Glycerol-3-phosphate + CDP-1,2-diisoheptadecanoylglycerol <=> CMP + Diisoheptadecanoylphosphatidylglycerophosphate in the cytosol. isoheptadecanoyl-CDPdiacylglycerol:sn-glycerol-3-phosphate 3-phosphatidyltransferase (EC 2.7.8.5), encoded by FNEB6-bin-3_CDS_1833 or FNEB6-bin-3_CDS_1490 or FNEB6-bin-3_CDS_2549.
- Glycerol-3-phosphate + CDP-1,2-diisotetradecanoylglycerol <=> CMP + Diisotetradecanoylphosphatidylglycerophosphate in the cytosol. isotetradecanoyl-CDPdiacylglycerol:sn-glycerol-3-phosphate 3-phosphatidyltransferase (EC 2.7.8.5), encoded by FNEB6-bin-3_CDS_1833 or FNEB6-bin-3_CDS_1490 or FNEB6-bin-3_CDS_2549.
- Glycerol-3-phosphate + CDP-1,2-didodecanoylglycerol <=> CMP + Phosphatidylglycerophosphate didodecanoyl in the cytosol. Phosphatidylglycerol synthase (n-C12:0) (EC 2.7.8.5), encoded by FNEB6-bin-3_CDS_1833 or FNEB6-bin-3_CDS_2549 or FNEB6-bin-3_CDS_1490.
- Glycerol-3-phosphate + CDP-1,2-dihexadec-9-enoylglycerol <=> CMP + Phosphatidylglycerophosphate dihexadec-9-enoyl in the cytosol. Phosphatidylglycerol synthase (n-C16:1) (EC 2.7.8.5), encoded by FNEB6-bin-3_CDS_2549 or FNEB6-bin-3_CDS_1490 or FNEB6-bin-3_CDS_1833.
- NADH + H+ + 12-methyl-trans-tetra-dec-2-enoyl-ACP => NAD + 12-methyl-tetra-decanoyl-ACP in the cytosol. 12-methyl-trans-tetra-dec-2-enoyl-ACP:NAD+ oxidoreductase (A-specific) (EC 1.3.1.0), encoded by FNEB6-bin-3_CDS_2697.
- NADH + H+ + 2-C-methyl-D-erythritol2-4-cyclodiphosphate => H2O + NAD + 1-Hydroxy-2-methyl-2-butenyl 4-diphosphate in the cytosol. 2C methyl D erythritol 2 4 cyclodiphosphate dehydratase, encoded by FNEB6-bin-3_CDS_2681.
- NADPH + H+ + 13-methyl-3-oxo-tetra-decanoyl-ACP <=> NADP + 13-methyl-3-hydroxy-tetra-decanoyl-ACP in the cytosol. 13-methyl-3-oxo-tetra-decanoyl-ACP:NADP+ oxidoreductase (EC 1.1.1.0), encoded by FNEB6-bin-3_CDS_2183 or FNEB6-bin-3_CDS_1917 or FNEB6-bin-3_CDS_2696 or FNEB6-bin-3_CDS_2600.
- NAD + (R)-Mandelate <=> NADH + H+ + Benzoylformate in the cytosol. rxn02687 (EC 1.1.1.379, 1.2.1.-), encoded by FNEB6-bin-3_CDS_858 or FNEB6-bin-3_CDS_2241.
- ATP + Volemulose <=> ADP + Sedoheptulose 1-phosphate in the cytosol. ATP sedoheptulose 1 phosphotransferase (EC 2.7.1.3), encoded by FNEB6-bin-3_CDS_1349.
- NADH + 2 H+ + Riboflavin <=> NAD + Reduced riboflavin in the cytosol. reduced riboflavin NAD oxidoreductase (EC 1.5.1.30, 1.5.1.41), encoded by FNEB6-bin-3_CDS_1613.
- NADPH + H+ + 8-methyl-3-oxo-nonanoyl-ACP <=> NADP + 8-methyl-3-hydroxy-nonanoyl-ACP in the cytosol. 8-methyl-3-oxo-nonanoyl-ACP:NADP+ oxidoreductase (EC 1.1.1.0), encoded by FNEB6-bin-3_CDS_2600 or FNEB6-bin-3_CDS_2696 or FNEB6-bin-3_CDS_1917 or FNEB6-bin-3_CDS_2183.
- NAD + TTP <=> NADP + H+ + dTDP in the cytosol. NAD kinase (dTTP) (EC 2.7.1.23), encoded by FNEB6-bin-3_CDS_2027.
- 24 UDP-N-acetylglucosamine + Palmitoyllipoteichoic acid (n=24), linked, unsubstituted <=> 24 UDP + Palmitoyllipoteichoic acid (n=24), linked, N-acetyl-D-glucosamine in the cytosol. palmitoyl-lipoteichoic acid synthesis (n=24), linked, N-acetylglucosamine substituted (EC 2.7.8.-), encoded by FNEB6-bin-3_CDS_1366 or FNEB6-bin-3_CDS_2617 or FNEB6-bin-3_CDS_1419.
- H2O + gly-pro-L => Glycine + L-Proline in the cytosol. methionyl_aminopeptidase, encoded by (FNEB6-bin-3_CDS_1741 or FNEB6-bin-3_CDS_1740) or (FNEB6-bin-3_CDS_1554 or FNEB6-bin-3_CDS_1461).
- ATP + CoA + fa4 => PPi + AMP + fa4coa in the cytosol. FACOAL150(anteiso) (EC 6.2.1.3), encoded by FNEB6-bin-3_CDS_2431.
- fa4coa + 1-anteisopentadecanoyl-sn-glycerol 3-phosphate => CoA + H+ + 1,2-dianteisopentadecanoyl-sn-glycerol 3-phosphate in the cytosol. anteisopentadecanoyl-1-acylglycerol-3-phosphate O-acyltransferase (EC 2.3.1.51), encoded by FNEB6-bin-3_CDS_1041 or FNEB6-bin-3_CDS_2175 or FNEB6-bin-3_CDS_2127.
- CTP + 1,2-dianteisopentadecanoyl-sn-glycerol 3-phosphate <=> PPi + H+ + CDP-1,2-dianteisopentadecanoylglycerol in the cytosol. anteisopentadecanoyl-phosphatidate cytidylyltransferase (EC 2.7.7.41), encoded by FNEB6-bin-3_CDS_2677.
- NADPH + H+ + 3-Oxooctodecanoyl-ACP <=> NADP + 3-Hydroxyoctodecanoyl-ACP in the cytosol. 3-Hydroxyoctodecanoyl-ACP:NADP+ oxidoreductase (EC 1.1.1.0), encoded by FNEB6-bin-3_CDS_2183 or FNEB6-bin-3_CDS_2600 or FNEB6-bin-3_CDS_2696 or FNEB6-bin-3_CDS_1917.
- H+ + Dodecanoyl-ACP + 1-dodecanoyl-sn-glycerol 3-phosphate => ACP + 1,2-didodecanoyl-sn-glycerol 3-phosphate in the cytosol. 1-tetradecanoyl-sn-glycerol 3-phosphate O-acyltransferase (n-C12:0) (EC 2.3.1.51), encoded by FNEB6-bin-3_CDS_1041 or FNEB6-bin-3_CDS_2175 or FNEB6-bin-3_CDS_2127.
- CTP + 1,2-didodecanoyl-sn-glycerol 3-phosphate <=> PPi + H+ + CDP-1,2-didodecanoylglycerol in the cytosol. CDP-diacylglycerol synthetase (n-C12:0) (EC 2.7.7.41), encoded by FNEB6-bin-3_CDS_2677.
- L-Lactate + Ubiquinone-8 => Pyruvate + Ubiquinol-8 in the cytosol. lactate_oxidation (EC 1.1.2.3), encoded by FNEB6-bin-3_CDS_2601.
- TPP + ALCTT <=> Pyruvate + 2-Hydroxyethyl-ThPP in the cytosol. 2-Acetolactate pyruvate-lyase (carboxylating) (EC 2.2.1.6), encoded by (FNEB6-bin-3_CDS_1657 or FNEB6-bin-3_CDS_1658) and FNEB6-bin-3_CDS_1659.
- 2-Oxobutyrate + 2-Hydroxyethyl-ThPP <=> TPP + 2-Aceto-2-hydroxybutanoate in the cytosol. (S)-2-Aceto-2-hydroxybutanoate pyruvate-lyase (carboxylating) (EC 2.2.1.6), encoded by FNEB6-bin-3_CDS_1659 and (FNEB6-bin-3_CDS_1658 or FNEB6-bin-3_CDS_1657).
- 24 UDP-N-acetylglucosamine + Anteisopentadecanoyllipoteichoic acid (n=24), linked, unsubstituted <=> 24 UDP + Anteisopentadecanoyllipoteichoic acid (n=24), linked, N-acetyl-D-glucosamine in the cytosol. anteisopentadecanoyl-lipoteichoic acid synthesis (n=24), linked, N-acetylglucosamine substituted (EC 2.7.8.-), encoded by FNEB6-bin-3_CDS_1366 or FNEB6-bin-3_CDS_2617 or FNEB6-bin-3_CDS_1419.
- H2O + H+ + Biuret <=> CO2 + NH3 + Urea in the cytosol. Biuret amidohydrolase (EC 3.5.1.84), encoded by FNEB6-bin-3_CDS_1699.
- NADH + H+ + 8-methyl-trans-dec-2-enoyl-ACP => NAD + 8-methyl-decanoyl-ACP in the cytosol. 8-methyl-trans-dec-2-enoyl-ACP:NAD+ oxidoreductase (A-specific) (EC 1.3.1.0), encoded by FNEB6-bin-3_CDS_2697.
- H+ + strcoa + 1-octadecanoyl-sn-glycerol 3-phosphate => CoA + 1,2-dioctadecanoyl-sn-glycerol 3-phosphate in the cytosol. stearoyl-1-acylglycerol-3-phosphate O-acyltransferase (EC 2.3.1.51), encoded by FNEB6-bin-3_CDS_1041 or FNEB6-bin-3_CDS_2127 or FNEB6-bin-3_CDS_2175.
- CTP + 1,2-dioctadecanoyl-sn-glycerol 3-phosphate <=> PPi + H+ + CDP-1,2-dioctadecanoylglycerol in the cytosol. CDP-diacylglycerol synthetase (n-C18:0) (EC 2.7.7.41), encoded by FNEB6-bin-3_CDS_2677.
- ATP + H2CO3 + AIR => ADP + Phosphate + H+ + 5'-Phosphoribosyl-4-carboxy-5-aminoimidazole in the cytosol. NCAIR synthetase and NCAIR mutase, encoded by FNEB6-bin-3_CDS_1627 and FNEB6-bin-3_CDS_1628.
- NADH + H+ + 14-methyl-trans-pentadec-2-enoyl-ACP => NAD + 14-methyl-pentadecanoyl-ACP in the cytosol. 14-methyl-trans-pentadec-2-enoyl-ACP:NAD+ oxidoreductase (A-specific) (EC 1.3.1.0), encoded by FNEB6-bin-3_CDS_2697.
- H2O + N-Methyl-2-oxoglutaramate <=> 2-Oxoglutarate + Methanamine in the cytosol. N-Methyl-2-oxoglutaramate methylamidohydrolase (EC 3.5.1.36), encoded by FNEB6-bin-3_CDS_2599.
- NADPH + H+ + 4-methyl-3-oxo-pentanoyl-ACP <=> NADP + 4-methyl-3-hydroxy-pentanoyl-ACP in the cytosol. 4-methyl-3-oxo-pentanoyl-ACP:NADP+ oxidoreductase (EC 1.1.1.0), encoded by FNEB6-bin-3_CDS_2183 or FNEB6-bin-3_CDS_1917 or FNEB6-bin-3_CDS_2696 or FNEB6-bin-3_CDS_2600.
- NADH + H+ + 13-methyl-trans-tetra-dec-2-enoyl-ACP => NAD + 13-methyl-tetra-decanoyl-ACP in the cytosol. 13-methyl-trans-tetra-dec-2-enoyl-ACP:NAD+ oxidoreductase (A-specific) (EC 1.3.1.0), encoded by FNEB6-bin-3_CDS_2697.
- NADPH + H+ + 10-methyl-3-oxo-undecanoyl-ACP <=> NADP + 10-methyl-3-hydroxy-undecanoyl-ACP in the cytosol. 10-methyl-3-oxo-undecanoyl-ACP:NADP+ oxidoreductase (EC 1.1.1.0), encoded by FNEB6-bin-3_CDS_2696 or FNEB6-bin-3_CDS_1917 or FNEB6-bin-3_CDS_2600 or FNEB6-bin-3_CDS_2183.
- NADPH + H+ + 5-methyl-3-oxo-hexanoyl-ACP <=> NADP + 5-methyl-3-hydroxy-hexanoyl-ACP in the cytosol. 5-methyl-3-oxo-hexanoyl-ACP:NADP+ oxidoreductase (EC 1.1.1.0), encoded by FNEB6-bin-3_CDS_2183 or FNEB6-bin-3_CDS_1917 or FNEB6-bin-3_CDS_2696 or FNEB6-bin-3_CDS_2600.
- ATP + NH3 + Undecaprenyl-diphospho-N-acetylmuramoyl-(N-acetylglucosamine)-L-alanyl-D-glutamyl-L-lysyl-D-alanyl-D-alanine => ADP + Phosphate + H+ + Undecaprenyl-diphospho-N-acetylmuramoyl-(N-acetylglucosamine)-L-alanyl-D-glutaminyl-L-lysyl-D-alanyl-D-alanine in the cytosol. Undecaprenyl-diphospho-N-acetylmuramoyl-(N-acetylglucosamine)- (EC 6.3.1.2), encoded by FNEB6-bin-3_CDS_2131.
- NADH + H+ + 10-methyl-trans-undec-2-enoyl-ACP => NAD + 10-methyl-undecanoyl-ACP in the cytosol. 10-methyl-trans-undec-2-enoyl-ACP:NAD+ oxidoreductase (A-specific) (EC 1.3.1.0), encoded by FNEB6-bin-3_CDS_2697.
- NADH + H+ + 6-methyl-trans-hept-2-enoyl-ACP => NAD + 6-methyl-heptanoyl-ACP in the cytosol. 6-methyl-trans-hept-2-enoyl-ACP:NAD+ oxidoreductase (A-specific) (EC 1.3.1.0), encoded by FNEB6-bin-3_CDS_2697.
- H+ + dATP + GMP <=> GDP + dADP in the cytosol. guanylate kinase (GMP:dATP), encoded by FNEB6-bin-3_CDS_1694.
- NAD + 5beta-Cholestane-3alpha,7alpha,26-triol <=> NADH + H+ + 3alpha,7alpha-Dihydroxy-5beta-cholestan-26-al in the cytosol. rxn03282 (EC 1.1.1.1), encoded by FNEB6-bin-3_CDS_1863 or FNEB6-bin-3_CDS_1930.
- Palmitoyl-ACP + 1-hexadecanoyl-sn-glycerol 3-phosphate => ACP + 1,2-dihexadecanoyl-sn-glycerol 3-phosphate in the cytosol. 1-hexadecanoyl-sn-glycerol 3-phosphate O-acyltransferase (n-C16:0) (EC 2.3.1.51), encoded by FNEB6-bin-3_CDS_2175 or FNEB6-bin-3_CDS_2127 or FNEB6-bin-3_CDS_1041.
- CTP + 1,2-dihexadecanoyl-sn-glycerol 3-phosphate <=> PPi + H+ + CDP-1,2-dihexadecanoylglycerol in the cytosol. CDP-diacylglycerol synthetase (n-C16:0) (EC 2.7.7.41), encoded by FNEB6-bin-3_CDS_2677.